Hyphomicrobium-nitrativorans (paromita98/RECONSTRUCTION-OF-GENOME-SCALE-METABOLIC-MODEL): 4-aminobutanoate degradation V
Organism: Hyphomicrobium nitrativorans
8 reactions and 4 genes.

1. Butyryl-CoA dehydrogenase (Etf complex) (rxn90001_c0), EC 1.3.1.109
   2 NADH + Crotonyl-CoA + 2 Oxidizedferredoxin => 2 NAD + Butyryl-CoA + 2 Reducedferredoxin  (cytosol)
   Genes: NC_022997_1_3634796_3633636

2. Butanoyl-CoA:acetate CoA-transferase (rxn00875_c0), EC 2.8.3.1, 2.8.3.8
   Acetate + Butyryl-CoA <=> Acetyl-CoA + Butyrate  (cytosol)
   Genes: NC_022997_1_2224760_2223093

3. Acetoacetyl-CoA:acetate CoA-transferase (rxn00990_c0), EC 2.8.3.1, 2.8.3.8
   Acetate + Acetoacetyl-CoA <=> Acetyl-CoA + Acetoacetate  (cytosol)
   Genes: NC_022997_1_2224760_2223093

4. 3-hydroxy-5-oxohexanoyl-CoA:acetate CoA-transferase (rxn07623_c0), EC 2.8.3.1, 2.8.3.8
   H+ + Acetyl-CoA + 3-Hydroxy-5-oxohexanoate <=> Acetate + 3-Hydroxy-5-oxohexanoyl-CoA  (cytosol)
   Genes: NC_022997_1_2224760_2223093

5. Acyl-CoA:acetate CoA-transferase (rxn05833_c0), EC 2.8.3.1, 2.8.3.8
   Acetate + Acyl-CoA => H+ + Acetyl-CoA + Alkanate  (cytosol)
   Genes: NC_022997_1_2224760_2223093

6. Acetyl-CoA:hexanoate-CoA transferase (rxn08733_c0), EC 2.8.3.1, 2.8.3.8
   Acetyl-CoA + Hexanoate <=> Acetate + Hexanoyl-CoA  (cytosol)
   Genes: NC_022997_1_2224760_2223093

7. L-Glutamate:NAD+ oxidoreductase (deaminating) (rxn00182_c0), EC 1.4.1.3
   H2O + NAD + L-Glutamate <=> H+ + NH3 + NADH + 2-Oxoglutarate  (cytosol)

8. beta-alanine:2-oxoglutarate aminotransferase (rxn00657_c0), EC 2.6.1.120
   2-Oxoglutarate + beta-Alanine <=> L-Glutamate + 3-Oxopropanoate  (cytosol)
   Genes: NC_022997_1_2171107_2169776 or NC_022997_1_2177417_2176107